Glycerophospholipid metabolism in Enterococcus faecalis ERV31 (part 2 of 2)
Subsystem of AGORA2 Enterococcus faecalis ERV31, a genome-scale metabolic model of Enterococcus faecalis ERV31, version 2.01. It holds 175 reactions and 60 genes.

reaction | equation | compartment | EC | gene rule | PMID
isotetradecanoyl-glycerol-3-phosphate O-acyltransferase | Glycerol 3-phosphate + H+ + fa1coa,Iso-C14:0 CoA Isotetradecanoyl-CoA → 1-isotetradecanoyl-sn-glycerol 3-phosphate (12-methyl-tridecanoyl, iso-C14) + CoA | cytosol | 2.3.1.15 | WP_002382346.1 or (HMPREF1332_RS06165 and HMPREF1332_RS07380) | -
isotetradecanoyl-1-acylglycerol-3-phosphate O-acyltransferase | 1-isotetradecanoyl-sn-glycerol 3-phosphate (12-methyl-tridecanoyl, iso-C14) + fa1coa,Iso-C14:0 CoA Isotetradecanoyl-CoA → CoA + H+ + 1,2-diisotetradecanoyl-sn-glycerol 3-phosphate (12-methyl-tridecanoyl, iso-C14) | cytosol | 2.3.1.51 | HMPREF1332_RS08225 or WP_002367188.1 | -
isotetradecanoyl-phosphatidate cytidylyltransferase | CTP + H+ + 1,2-diisotetradecanoyl-sn-glycerol 3-phosphate (12-methyl-tridecanoyl, iso-C14) → CDP-1,2-diisotetradecanoylglycerol (12-methyl-tridecanoyl, iso-C14) + Diphosphate | cytosol | 2.7.7.41 | HMPREF1332_RS02185 or WP_002359680.1 | -
isotetradecanoyl-CDPdiacylglycerolsn-glycerol-3-phosphate 3-phosphatidyltransferase | CDP-1,2-diisotetradecanoylglycerol (12-methyl-tridecanoyl, iso-C14) + Glycerol 3-phosphate → CMP + H+ + Phosphatidylglycerophosphate (12-methyltridecanoyl, iso-C14) | cytosol | 2.7.8.5 | HMPREF1332_RS07560 or WP_002365382.1 | -
isotetradecanoyl-Phosphatidylglycerophosphate phosphohydrolase | H2O + Phosphatidylglycerophosphate (12-methyltridecanoyl, iso-C14) → Phosphatidylglycerol (12-methyltridecanoyl, iso-C14) + phosphate | cytosol | 3.1.3.27 | WP_010710809.1 | -
isopentadecanoyl-glycerol-3-phosphate O-acyltransferase | Glycerol 3-phosphate + H+ + fa3coa,Iso-C15:0 CoA Isopentadecanoyl-CoA → 1-isopentadecanoyl-sn-glycerol 3-phosphate (13-methyl-tetradecanoyl, iso-C15) + CoA | cytosol | 2.3.1.15 | WP_002382346.1 or (HMPREF1332_RS07380 and HMPREF1332_RS06165) | -
isopentadecanoyl-1-acylglycerol-3-phosphate O-acyltransferase | 1-isopentadecanoyl-sn-glycerol 3-phosphate (13-methyl-tetradecanoyl, iso-C15) + fa3coa,Iso-C15:0 CoA Isopentadecanoyl-CoA → CoA + H+ + 1,2-diisopentadecanoyl-sn-glycerol 3-phosphate (13-methyl-tetradecanoyl, iso-C15) | cytosol | 2.3.1.51 | HMPREF1332_RS08225 or WP_002367188.1 | -
isopentadecanoyl-phosphatidate cytidylyltransferase | CTP + H+ + 1,2-diisopentadecanoyl-sn-glycerol 3-phosphate (13-methyl-tetradecanoyl, iso-C15) → CDP-1,2-diisopentadecanoylglycerol (13-methyl-tetradecanoyl, iso-C15) + Diphosphate | cytosol | 2.7.7.41 | WP_002359680.1 or HMPREF1332_RS02185 | -
isopentadecanoyl-CDPdiacylglycerolsn-glycerol-3-phosphate 3-phosphatidyltransferase | CDP-1,2-diisopentadecanoylglycerol (13-methyl-tetradecanoyl, iso-C15) + Glycerol 3-phosphate → CMP + H+ + Phosphatidylglycerophosphate (13-methyltetradecanoyl, iso-C15) | cytosol | 2.7.8.5 | WP_002365382.1 or HMPREF1332_RS07560 | -
isopentadecanoyl-Phosphatidylglycerophosphate phosphohydrolase | H2O + Phosphatidylglycerophosphate (13-methyltetradecanoyl, iso-C15) → Phosphatidylglycerol (13-methyltetradecanoyl, iso-C15) + phosphate | cytosol | 3.1.3.27 | WP_010710809.1 | -
isohexadecanoyl-glycerol-3-phosphate O-acyltransferase | Glycerol 3-phosphate + H+ + fa6coa,Iso-C16:0 CoA Isohexadecanoyl-CoA → 1-isohexadecanoyl-sn-glycerol 3-phosphate (14-methyl-pentadecanoyl, iso-C16) + CoA | cytosol | 2.3.1.15 | WP_002382346.1 or (HMPREF1332_RS07380 and HMPREF1332_RS06165) | -
isohexadecanoyl-1-acylglycerol-3-phosphate O-acyltransferase | 1-isohexadecanoyl-sn-glycerol 3-phosphate (14-methyl-pentadecanoyl, iso-C16) + fa6coa,Iso-C16:0 CoA Isohexadecanoyl-CoA → CoA + H+ + 1,2-diisohexadecanoyl-sn-glycerol 3-phosphate (14-methyl-pentadecanoyl, iso-C16) | cytosol | 2.3.1.51 | WP_002367188.1 or HMPREF1332_RS08225 | -
isohexadecanoyl-phosphatidate cytidylyltransferase | CTP + H+ + 1,2-diisohexadecanoyl-sn-glycerol 3-phosphate (14-methyl-pentadecanoyl, iso-C16) → CDP-1,2-diisohexadecanoylglycerol (14-methyl-pentadecanoyl, iso-C16) + Diphosphate | cytosol | 2.7.7.41 | WP_002359680.1 or HMPREF1332_RS02185 | -
isohexadecanoyl-CDPdiacylglycerolsn-glycerol-3-phosphate 3-phosphatidyltransferase | CDP-1,2-diisohexadecanoylglycerol (14-methyl-pentadecanoyl, iso-C16) + Glycerol 3-phosphate → CMP + H+ + Phosphatidylglycerophosphate (14-methylpentadecanoyl, iso-C16) | cytosol | 2.7.8.5 | WP_002365382.1 or HMPREF1332_RS07560 | -
isohexadecanoyl-Phosphatidylglycerophosphate phosphohydrolase | H2O + Phosphatidylglycerophosphate (14-methylpentadecanoyl, iso-C16) → Phosphatidylglycerol (14-methylpentadecanoyl, iso-C16) + phosphate | cytosol | 3.1.3.27 | WP_010710809.1 | -
isoheptadecanoyl-glycerol-3-phosphate O-acyltransferase | Glycerol 3-phosphate + fa11coa, Iso-C17:0 CoA Isoheptadecanoyl-CoA → 1-isoheptadecanoyl-sn-glycerol 3-phosphate (15-methyl-hexadecanoyl, iso-C17) + CoA | cytosol | 2.3.1.15 | WP_002382346.1 or (HMPREF1332_RS07380 and HMPREF1332_RS06165) | -
isoheptadecanoyl-1-acylglycerol-3-phosphate O-acyltransferase | 1-isoheptadecanoyl-sn-glycerol 3-phosphate (15-methyl-hexadecanoyl, iso-C17) + fa11coa, Iso-C17:0 CoA Isoheptadecanoyl-CoA → CoA + 1,2-diisoheptadecanoyl-sn-glycerol 3-phosphate (15-methyl-hexadecanoyl, iso-C17) | cytosol | 2.3.1.51 | HMPREF1332_RS08225 or WP_002367188.1 | -
isoheptadecanoyl-phosphatidate cytidylyltransferase | CTP + H+ + 1,2-diisoheptadecanoyl-sn-glycerol 3-phosphate (15-methyl-hexadecanoyl, iso-C17) → CDP-1,2-diisoheptadecanoylglycerol (15-methyl-hexadecanoyl, iso-C17) + Diphosphate | cytosol | 2.7.7.41 | WP_002359680.1 or HMPREF1332_RS02185 | -
isoheptadecanoyl-CDPdiacylglycerolsn-glycerol-3-phosphate 3-phosphatidyltransferase | CDP-1,2-diisoheptadecanoylglycerol (15-methyl-hexadecanoyl, iso-C17) + Glycerol 3-phosphate → CMP + H+ + Phosphatidylglycerophosphate (15-methyl-hexadecanoyl, iso-C17) | cytosol | 2.7.8.5 | WP_002365382.1 or HMPREF1332_RS07560 | -
isoheptadecanoyl-Phosphatidylglycerophosphate phosphohydrolase | H2O + Phosphatidylglycerophosphate (15-methyl-hexadecanoyl, iso-C17) → Phosphatidylglycerol (15-methyl-hexadecanoyl, iso-C17) + phosphate | cytosol | 3.1.3.27 | WP_010710809.1 | -
isoheptadecanoyl-CDPdiacylglycerol-serine O-phosphatidyltransferase | CDP-1,2-diisoheptadecanoylglycerol (15-methyl-hexadecanoyl, iso-C17) + L-serine → CMP + H+ + Phosphatidylserine (15-methyl-hexadecanoyl, iso-C17) | cytosol | 2.7.8.8 | - | -
isoheptadecanoyl-phosphatidylserine decarboxylase | H+ + Phosphatidylserine (15-methyl-hexadecanoyl, iso-C17) → CO2 + Phosphatidylethanolamine (15-methyl-hexadecanoyl, iso-C17) | cytosol | 4.1.1.65 | - | -
isoheptadecanoyl-phosphatidic acid phosphatase | H2O + 1,2-diisoheptadecanoyl-sn-glycerol 3-phosphate (15-methyl-hexadecanoyl, iso-C17) → 1,2-Diisoheptadecanoyl-sn-glycerol + phosphate | cytosol | 3.1.3.4 | - | -
isoheptadecanoyl-Diacylglycerol kinase | 1,2-Diisoheptadecanoyl-sn-glycerol + ATP → ADP + H+ + 1,2-diisoheptadecanoyl-sn-glycerol 3-phosphate (15-methyl-hexadecanoyl, iso-C17) | cytosol | 2.7.1.107 | WP_002356498.1 or HMPREF1332_RS02600 or WP_002383001.1 or WP_002383476.1 | -
glycerol-3-phosphate cytidylyltransferase | CTP + Glycerol 3-phosphate + H+ → CDPglycerol + Diphosphate | cytosol | 2.7.7.39 | HMPREF1332_RS14715 or WP_010715108.1 | -
Glycerol-3-Phosphate Dehydrogenase (NAD) | Glycerol 3-phosphate + NAD+ ⇌ Dihydroxyacetone phosphate + H+ + NADH | cytosol | 1.1.1.94 | HMPREF1332_RS06665 or HMPREF1332_RS06665 | -
Alkaline Phosphatase | Dihydroxyacetone phosphate + H2O → glycerone + phosphate | cytosol | 3.1.3.1 | HMPREF1332_RS00575 or WP_010715449.1 or WP_002361977.1 | -
glycerol-3-phosphate dehydrogenase (NADP) | Glycerol 3-phosphate + NADP+ → Dihydroxyacetone phosphate + H+ + NADPH | cytosol | 1.1.1.94 | HMPREF1332_RS06665 or HMPREF1332_RS06665 | -
glycerol 3 phosphate oxidase | Glycerol 3-phosphate + O2 → Dihydroxyacetone phosphate + Hydrogen peroxide | cytosol | 1.1.3.21 | WP_002379559.1 or HMPREF1332_RS09430 | -
Glycerophosphodiester glycerophosphohydrolase | Glycerophosphodiester + H2O ⇌ Glycerol 3-phosphate + H+ + alcohol | cytosol | - | WP_002382728.1 | -
CTP:D-fructose-6-phosphate 1-phosphotransferase | CTP + D-Fructose 6-phosphate ⇌ CDP + D-Fructose 1,6-bisphosphate + H+ | cytosol | - | HMPREF1332_RS04575 | -
diacylglycerol kinase (n-C12:0) | 1,2-Diacyl-sn-glycerol (didodecanoyl, n-C12:0) + ATP → ADP + H+ + 1,2-didodecanoyl-sn-glycerol 3-phosphate | cytosol | 2.7.1.107 | WP_002383001.1 or WP_002356498.1 or HMPREF1332_RS02600 or WP_002383476.1 | -
diacylglycerol kinase (n-C14:0) | 1,2-Diacyl-sn-glycerol (ditetradecanoyl, n-C14:0) + ATP → ADP + H+ + 1,2-ditetradecanoyl-sn-glycerol 3-phosphate | cytosol | 2.7.1.107 | WP_002383476.1 or HMPREF1332_RS02600 or WP_002356498.1 or WP_002383001.1 | -
diacylglycerol kinase (n-C14:1) | 1,2-Diacyl-sn-glycerol (ditetradec-7-enoyl, n-C14:1) + ATP → ADP + H+ + 1,2-ditetradec-7-enoyl-sn-glycerol 3-phosphate | cytosol | 2.7.1.107 | WP_002383476.1 or WP_002356498.1 or WP_002383001.1 or HMPREF1332_RS02600 | -
diacylglycerol kinase (n-C16:0) | 1,2-Diacyl-sn-glycerol (dihexadecanoyl, n-C16:0) + ATP → ADP + H+ + 1,2-dihexadecanoyl-sn-glycerol 3-phosphate | cytosol | 2.7.1.107 | WP_002356498.1 or HMPREF1332_RS02600 or WP_002383001.1 or WP_002383476.1 | -
diacylglycerol kinase (n-C16:1) | 1,2-Diacyl-sn-glycerol (dihexadec-9-enoyl, n-C16:1) + ATP → ADP + H+ + 1,2-dihexadec-9-enoyl-sn-glycerol 3-phosphate | cytosol | 2.7.1.107 | WP_002383476.1 or WP_002383001.1 or WP_002356498.1 or HMPREF1332_RS02600 | -
diacylglycerol kinase (n-C18:1) | 1,2-Diacyl-sn-glycerol (dioctadec-11-enoyl, n-C18:1) + ATP → ADP + H+ + 1,2-dioctadec-11-enoyl-sn-glycerol 3-phosphate | cytosol | 2.7.1.107 | HMPREF1332_RS02600 or WP_002356498.1 or WP_002383001.1 or WP_002383476.1 | -
Ethanolamine-Phosphate Cytidylyltransferase | (2-Aminoethyl)phosphonate + CTP + H+ → CMP-2-aminoethylphosphonate + Diphosphate | cytosol | 2.7.7.14 | HMPREF1332_RS15125 | -
Glycerol 1,2-cyclic phosphate 2-glycerophosphohydrolase | Glycerol 1,2-cyclic phosphate + H2O ⇌ DL-Glyceryl 1-phosphate | cytosol | - | WP_002382728.1 | -
Glycerophosphodiester Phosphodiesterase (Glycerophosphocholine) | sn-Glycero-3-phosphocholine + H2O → Choline + Glycerol 3-phosphate + H+ | cytosol | 3.1.4.2, 3.1.4.46 | (HMPREF1332_RS02355 or WP_002379601.1 or WP_002369211.1 or HMPREF1332_RS10000 or HMPREF1332_RS03295 or HMPREF1332_RS09320 or WP_002383030.1) or WP_002382728.1 | -
Choline dehydrogenase (NADP) | Choline + NADP+ ⇌ betaine aldehyde + H+ + NADPH | cytosol | - | WP_002359028.1 or HMPREF1332_RS07030 or HMPREF1332_RS01115 or WP_002382342.1 or HMPREF1332_RS06135 | -
Choline Kinase | ATP + Choline → ADP + choline phosphate(1-) + H+ | cytosol | 2.7.1.32 | HMPREF1332_RS01095 or WP_002383342.1 | -
anteisopentadecanoyl-Diacylglycerol kinase | 1,2-Dianteisopentadecanoyl-sn-glycerol + ATP → ADP + H+ + 1,2-dianteisopentadecanoyl-sn-glycerol 3-phosphate (12-methyl-tetradecanoyl, anteiso-C15) | cytosol | 2.7.1.107 | WP_002356498.1 or WP_002383001.1 or HMPREF1332_RS02600 or WP_002383476.1 | -
isohexadecanoyl-Diacylglycerol kinase | 1,2-Diisohexadecanoyl-sn-glycerol + ATP → ADP + H+ + 1,2-diisohexadecanoyl-sn-glycerol 3-phosphate (14-methyl-pentadecanoyl, iso-C16) | cytosol | 2.7.1.107 | WP_002383476.1 or WP_002356498.1 or HMPREF1332_RS02600 or WP_002383001.1 | -
isopentadecanoyl-Diacylglycerol kinase | 1,2-Diisopentadecanoyl-sn-glycerol + ATP → ADP + H+ + 1,2-diisopentadecanoyl-sn-glycerol 3-phosphate (13-methyl-tetradecanoyl, iso-C15) | cytosol | 2.7.1.107 | WP_002356498.1 or WP_002383001.1 or HMPREF1332_RS02600 or WP_002383476.1 | -
isotetradecanoyl-Diacylglycerol kinase | 1,2-Diisotetradecanoyl-sn-glycerol + ATP → ADP + H+ + 1,2-diisotetradecanoyl-sn-glycerol 3-phosphate (12-methyl-tridecanoyl, iso-C14) | cytosol | 2.7.1.107 | WP_002383476.1 or WP_002356498.1 or HMPREF1332_RS02600 or WP_002383001.1 | -
Lysolecithin 2,3-acylmutase | 2-Acyl-Sn-Glycero-3-Phosphocholine ⇌ lysophosphatidylcholine | cytosol | - | HMPREF1332_RS09960 or WP_002356936.1 or HMPREF1332_RS04245 or HMPREF1332_RS02535 | -
Lysophospholipase L1 (2-acylglycerophosphoethanolamine, n-C12:0) | 1-Acyl-sn-glycero-3-phosphoethanolamine (n-C12:0) + H2O → laurate + sn-Glycero-3-phosphoethanolamine + H+ | cytosol | 3.1.1.5 | HMPREF1332_RS11320 | -
Glycerophosphodiester phosphodiesterase (Glycerophosphoethanolamine) | sn-Glycero-3-phosphoethanolamine + H2O → Ethanolamine + Glycerol 3-phosphate + H+ | cytosol | 3.1.4.46 | (HMPREF1332_RS03295 or HMPREF1332_RS09320 or WP_002383030.1 or WP_002379601.1 or HMPREF1332_RS02355 or WP_002369211.1 or HMPREF1332_RS10000) or WP_002382728.1 | -
Lysophospholipase L1 (2-acylglycerophosphoethanolamine, n-C14:0) | 1-Acyl-sn-glycero-3-phosphoethanolamine (n-C14:0) + H2O → sn-Glycero-3-phosphoethanolamine + H+ + tetradecanoate (n-C14:0) | cytosol | 3.1.1.5 | HMPREF1332_RS11320 | -
Lysophospholipase L1 (2-acylglycerophosphoethanolamine, n-C14:1) | 1-Acyl-sn-glycero-3-phosphoethanolamine (n-C14:1) + H2O → sn-Glycero-3-phosphoethanolamine + H+ + tetradecenoate (n-C14:1) | cytosol | 3.1.1.5 | HMPREF1332_RS11320 | -
Lysophospholipase L1 (2-acylglycerophosphoethanolamine, n-C16:0) | 1-Acyl-sn-glycero-3-phosphoethanolamine (n-C16:0) + H2O → sn-Glycero-3-phosphoethanolamine + H+ + Hexadecanoate (n-C16:0) | cytosol | 3.1.1.5 | HMPREF1332_RS11320 | -
Lysophospholipase L1 (2-acylglycerophosphoethanolamine, n-C16:1) | 1-Acyl-sn-glycero-3-phosphoethanolamine (n-C16:1) + H2O → sn-Glycero-3-phosphoethanolamine + H+ + Hexadecenoate (n-C16:1) | cytosol | 3.1.1.5 | HMPREF1332_RS11320 | -
Lysophospholipase L1 (2-acylglycerophosphoethanolamine, n-C18:0) | 1-Acyl-sn-glycero-3-phosphoethanolamine (n-C18:0) + H2O → sn-Glycero-3-phosphoethanolamine + H+ + octadecanoate (n-C18:0) | cytosol | 3.1.1.5 | HMPREF1332_RS11320 | -
Lysophospholipase L1 (2-acylglycerophosphoethanolamine, n-C18:1) | 1-Acyl-sn-glycero-3-phosphoethanolamine (n-C18:1) + H2O → sn-Glycero-3-phosphoethanolamine + H+ + octadecenoate (n-C18:1) | cytosol | 3.1.1.5 | HMPREF1332_RS11320 | -
Lysophospholipase L1 (2-acylglycerophosphoglycerol, n-C12:0) | 1-Acyl-sn-glycero-3-phosphoglycerol (n-C12:0) + H2O → laurate + Glycerophosphoglycerol + H+ | cytosol | 3.1.1.5 | HMPREF1332_RS11320 | -
Glycerophosphodiester phosphodiesterase (Glycerophosphoglycerol) | Glycerophosphoglycerol + H2O → Glycerol 3-phosphate + Glycerol + H+ | cytosol | 3.1.4.46 | HMPREF1332_RS09320 or WP_002383030.1 or HMPREF1332_RS03295 or WP_002379601.1 or HMPREF1332_RS02355 or WP_002369211.1 or HMPREF1332_RS10000 | -
Lysophospholipase L1 (2-acylglycerophosphoglycerol, n-C14:0) | 1-Acyl-sn-glycero-3-phosphoglycerol (n-C14:0) + H2O → Glycerophosphoglycerol + H+ + tetradecanoate (n-C14:0) | cytosol | 3.1.1.5 | HMPREF1332_RS11320 | -
Lysophospholipase L1 (2-acylglycerophosphoglycerol, n-C14:1) | 1-Acyl-sn-glycero-3-phosphoglycerol (n-C14:1) + H2O → Glycerophosphoglycerol + H+ + tetradecenoate (n-C14:1) | cytosol | 3.1.1.5 | HMPREF1332_RS11320 | -
Lysophospholipase L1 (2-acylglycerophosphoglycerol, n-C16:0) | 1-Acyl-sn-glycero-3-phosphoglycerol (n-C16:0) + H2O → Glycerophosphoglycerol + H+ + Hexadecanoate (n-C16:0) | cytosol | 3.1.1.5 | HMPREF1332_RS11320 | -
Lysophospholipase L1 (2-acylglycerophosphoglycerol, n-C16:1) | 1-Acyl-sn-glycero-3-phosphoglycerol (n-C16:1) + H2O → Glycerophosphoglycerol + H+ + Hexadecenoate (n-C16:1) | cytosol | 3.1.1.5 | HMPREF1332_RS11320 | -
Lysophospholipase L1 (2-acylglycerophosphoglycerol, n-C18:0) | 1-Acyl-sn-glycero-3-phosphoglycerol (n-C18:0) + H2O → Glycerophosphoglycerol + H+ + octadecanoate (n-C18:0) | cytosol | 3.1.1.5 | HMPREF1332_RS11320 | -
Lysophospholipase L1 (2-acylglycerophosphoglycerol, n-C18:1) | 1-Acyl-sn-glycero-3-phosphoglycerol (n-C18:1) + H2O → Glycerophosphoglycerol + H+ + octadecenoate (n-C18:1) | cytosol | 3.1.1.5 | HMPREF1332_RS11320 | -
Lysophospholipase L2 (2-acylglycerophosphotidate, n-C12:0) | 2-dodecanoyl-sn-glycerol 3-phosphate + H2O → laurate + Glycerol 3-phosphate + 2 H+ | cytosol | 3.1.1.5 | HMPREF1332_RS11320 | -
Lysophospholipase L2 (2-acylglycerophosphotidate, n-C14:0) | 2-tetradecanoyl-sn-glycerol 3-phosphate + H2O → Glycerol 3-phosphate + 2 H+ + tetradecanoate (n-C14:0) | cytosol | 3.1.1.5 | HMPREF1332_RS11320 | -
Lysophospholipase L2 (2-acylglycerophosphotidate, n-C14:1) | 2-tetradec-7-enoyl-sn-glycerol 3-phosphate + H2O → Glycerol 3-phosphate + 2 H+ + tetradecenoate (n-C14:1) | cytosol | 3.1.1.5 | HMPREF1332_RS11320 | -
Lysophospholipase L2 (2-acylglycerophosphotidate, n-C16:0) | 2-hexadecanoyl-sn-glycerol 3-phosphate + H2O → Glycerol 3-phosphate + 2 H+ + Hexadecanoate (n-C16:0) | cytosol | 3.1.1.5 | HMPREF1332_RS11320 | -
Lysophospholipase L2 (2-acylglycerophosphotidate, n-C16:1) | 2-hexadec-9-enoyl-sn-glycerol 3-phosphate + H2O → Glycerol 3-phosphate + 2 H+ + Hexadecenoate (n-C16:1) | cytosol | 3.1.1.5 | HMPREF1332_RS11320 | -
Lysophospholipase L2 (2-acylglycerophosphotidate, n-C18:0) | 2-octadecanoyl-sn-glycerol 3-phosphate + H2O → Glycerol 3-phosphate + 2 H+ + octadecanoate (n-C18:0) | cytosol | 3.1.1.5 | HMPREF1332_RS11320 | -
Lysophospholipase L2 (2-acylglycerophosphotidate, n-C18:1) | 2-octadec-11-enoyl-sn-glycerol 3-phosphate + H2O → Glycerol 3-phosphate + 2 H+ + octadecenoate (n-C18:1) | cytosol | 3.1.1.5 | HMPREF1332_RS11320 | -
Lysophospholipase L2 (2-acylglycerophosphoethanolamine, n-C12:0) | 2-Acyl-sn-glycero-3-phosphoethanolamine (n-C12:0) + H2O → laurate + sn-Glycero-3-phosphoethanolamine + H+ | cytosol | 3.1.1.5 | HMPREF1332_RS11320 | -
Lysophospholipase L2 (2-acylglycerophosphoethanolamine, n-C14:0) | 2-Acyl-sn-glycero-3-phosphoethanolamine (n-C14:0) + H2O → sn-Glycero-3-phosphoethanolamine + H+ + tetradecanoate (n-C14:0) | cytosol | 3.1.1.5 | HMPREF1332_RS11320 | -
Lysophospholipase L2 (2-acylglycerophosphoethanolamine, n-C14:1) | 2-Acyl-sn-glycero-3-phosphoethanolamine (n-C14:1) + H2O → sn-Glycero-3-phosphoethanolamine + H+ + tetradecenoate (n-C14:1) | cytosol | 3.1.1.5 | HMPREF1332_RS11320 | -
Lysophospholipase L2 (2-acylglycerophosphoethanolamine, n-C16:0) | 2-Acyl-sn-glycero-3-phosphoethanolamine (n-C16:0) + H2O → sn-Glycero-3-phosphoethanolamine + H+ + Hexadecanoate (n-C16:0) | cytosol | 3.1.1.5 | HMPREF1332_RS11320 | -
Lysophospholipase L2 (2-acylglycerophosphoethanolamine, n-C16:1) | 2-Acyl-sn-glycero-3-phosphoethanolamine (n-C16:1) + H2O → sn-Glycero-3-phosphoethanolamine + H+ + Hexadecenoate (n-C16:1) | cytosol | 3.1.1.5 | HMPREF1332_RS11320 | -
Lysophospholipase L2 (2-acylglycerophosphoethanolamine, n-C18:0) | 2-Acyl-sn-glycero-3-phosphoethanolamine (n-C18:0) + H2O → sn-Glycero-3-phosphoethanolamine + H+ + octadecanoate (n-C18:0) | cytosol | 3.1.1.5 | HMPREF1332_RS11320 | -
Lysophospholipase L2 (2-acylglycerophosphoethanolamine, n-C18:1) | 2-Acyl-sn-glycero-3-phosphoethanolamine (n-C18:1) + H2O → sn-Glycero-3-phosphoethanolamine + H+ + octadecenoate (n-C18:1) | cytosol | 3.1.1.5 | HMPREF1332_RS11320 | -
Lysophospholipase L2 (2-acylglycerophosphoglycerol, n-C12:0) | 2-Acyl-sn-glycero-3-phosphoglycerol (n-C12:0) + H2O → laurate + Glycerophosphoglycerol + H+ | cytosol | 3.1.1.5 | HMPREF1332_RS11320 | -
Lysophospholipase L2 (2-acylglycerophosphoglycerol, n-C14:0) | 2-Acyl-sn-glycero-3-phosphoglycerol (n-C14:0) + H2O → Glycerophosphoglycerol + H+ + tetradecanoate (n-C14:0) | cytosol | 3.1.1.5 | HMPREF1332_RS11320 | -
Lysophospholipase L2 (2-acylglycerophosphoglycerol, n-C14:1) | 2-Acyl-sn-glycero-3-phosphoglycerol (n-C14:1) + H2O → Glycerophosphoglycerol + H+ + tetradecenoate (n-C14:1) | cytosol | 3.1.1.5 | HMPREF1332_RS11320 | -
Lysophospholipase L2 (2-acylglycerophosphoglycerol, n-C16:0) | 2-Acyl-sn-glycero-3-phosphoglycerol (n-C16:0) + H2O → Glycerophosphoglycerol + H+ + Hexadecanoate (n-C16:0) | cytosol | 3.1.1.5 | HMPREF1332_RS11320 | -
Lysophospholipase L2 (2-acylglycerophosphoglycerol, n-C16:1) | 2-Acyl-sn-glycero-3-phosphoglycerol (n-C16:1) + H2O → Glycerophosphoglycerol + H+ + Hexadecenoate (n-C16:1) | cytosol | 3.1.1.5 | HMPREF1332_RS11320 | -
Lysophospholipase L2 (2-acylglycerophosphoglycerol, n-C18:0) | 2-Acyl-sn-glycero-3-phosphoglycerol (n-C18:0) + H2O → Glycerophosphoglycerol + H+ + octadecanoate (n-C18:0) | cytosol | 3.1.1.5 | HMPREF1332_RS11320 | -
Lysophospholipase L2 (2-acylglycerophosphoglycerol, n-C18:1) | 2-Acyl-sn-glycero-3-phosphoglycerol (n-C18:1) + H2O → Glycerophosphoglycerol + H+ + octadecenoate (n-C18:1) | cytosol | 3.1.1.5 | HMPREF1332_RS11320 | -
CTP:N-methylethanolamine-phosphate cytidylyltransferase | N-methylethanolaminium phosphate(1-) + CTP + H+ ⇌ CDP-N-methylethanolamine + Diphosphate | cytosol | - | WP_002380521.1 or HMPREF1332_RS10045 or WP_002379609.1 | -
Phosphoethanolamine Cytidyltransferase | CTP + O-phosphonatoethanaminium(1-) + H+ → CDP-ethanolamine(1-) + Diphosphate | cytosol | 2.7.7.14 | HMPREF1332_RS15125 | -
Alkyl Acylglycerol Phosphoethanolamine Transferase | 1-alkyl 2-acylglycerol + CDP-ethanolamine(1-) + H+ → 1-alkyl 2-acylglycerol 3-phosphoethanolamine + CMP + H2O | cytosol | - | WP_002368238.1 or HMPREF1332_RS04915 | -